Geraniol degradation in Escherichia coli DEC3D
Subsystem of AGORA2 Escherichia coli DEC3D, a genome-scale metabolic model of Escherichia coli DEC3D, version 2.01. It holds 4 reactions and 8 genes.

1. geranyl-diphosphate diphosphate-lyase [(3R)-linalool-forming]
   Geranyl diphosphate + H2O ⇌ (3R)-Linalool + Diphosphate  (cytosol)
   Genes: BC43_RS19700 or WP_000424181.1

2. geranial:NAD+ oxidoreductase
   H2O + NAD+ + trans-Citral ⇌ Geranic acid + 2 H+ + NADH  (cytosol)
   Genes: BC43_RS05380 or WP_000799956.1

3. 3-hydroxy-5-methylhex-4-enoyl-CoA:NAD+ oxidoreductase
   3-Hydroxy-5-methylhex-4-enoyl-CoA + NAD+ ⇌ 5-Methyl-3-oxo-4-hexenoyl-CoA + H+ + NADH  (cytosol)
   Genes: BC43_RS00485 or BC43_RS10520

4. 3-hydroxy-3-(4-methylpent-3-en-1-yl)glutaryl-CoA acetate-lyase
   3-Hydroxy-3-(4-methylpent-3-en-1-yl)glutaryl-CoA ⇌ 7-Methyl-3-oxo-6-octenoyl-CoA + Acetate  (cytosol)
   Genes: BC43_RS06340 or WP_000224714.1